Porphyrin and chlorophyll metabolism in Desulfovibrio vulgaris subsp. vulgaris (strain DP4)
Subsystem of Path2Models BMID000000140251, a genome-scale metabolic model of Desulfovibrio vulgaris subsp. vulgaris (strain DP4). It holds 54 reactions and 56 genes.
The model assigns no subsystems; reactions are grouped by the KEGG pathway of their KEGG reaction, so a group may be only a fragment of its pathway. Arrows are two-way because the pipeline did not curate directions.

- H2O + heme b + Farnesyl diphosphate ⇌ diphosphate(3-) + ferroheme o in the intracellular. protoheme IX farnesyltransferase (EC 2.5.1.-), encoded by Dvul_1349.
- ATP + L-glutamate + tRNA(Glu) ⇌ diphosphate(3-) + AMP + L-glutamyl-tRNA(Glu) in the intracellular. L-glutamate:tRNA(Glu) ligase (AMP-forming) (EC 6.1.1.17, 6.1.1.24), encoded by Dvul_0696 or Dvul_1396 or MetaCyc_GHS0_721_MONOMER or MetaCyc_GHS0_1441_MONOMER.
- H(+) + NADPH + L-glutamyl-tRNA(Glu) ⇌ (S)-4-amino-5-oxopentanoic acid zwitterion + NADP(+) + tRNA(Glu) in the intracellular. L-glutamate-semialdehyde: NADP+ oxidoreductase(L-glutamyl-tRNA(Glu)-forming) (EC 1.2.1.70), encoded by Dvul_1618 or MetaCyc_GHS0_1671_MONOMER.
- 5-aminolevulinate ⇌ (S)-4-amino-5-oxopentanoic acid zwitterion in the intracellular. (S)-4-Amino-5-oxopentanoate 4,5-aminomutase (EC 5.4.3.8), encoded by Dvul_0218 or MetaCyc_GHS0_221_MONOMER.
- 2 H2O + NADP(+) + divinyl protochlorophyllide a ⇌ H(+) + dioxygen + NADPH + 131-oxo-magnesium-protoporphyrin IX 13-monomethyl ester in the intracellular. magnesium-protoporphyrin-IX 13-monomethyl ester,NADPH:oxygen oxidoreductase (hydroxylating) (EC 1.14.13.81), encoded by Dvul_0353 or MetaCyc_GHS0_363_MONOMER.
- 2 H2O + NADP(+) + 131-oxo-magnesium-protoporphyrin IX 13-monomethyl ester ⇌ H(+) + dioxygen + NADPH + 131-hydroxy-magnesium-protoporphyrin IX 13-monomethyl ester in the intracellular. magnesium-protoporphyrin-IX 13-monomethyl ester,NADPH:oxygen oxidoreductase (hydroxylating) (EC 1.14.13.81), encoded by Dvul_0353 or MetaCyc_GHS0_363_MONOMER.
- H2O + NADP(+) + 131-hydroxy-magnesium-protoporphyrin IX 13-monomethyl ester ⇌ H(+) + dioxygen + NADPH + magnesium-protoporphyrin IX 13-monomethyl ester in the intracellular. magnesium-protoporphyrin-IX 13-monomethyl ester,NADPH:oxygen oxidoreductase (hydroxylating) (EC 1.14.13.81), encoded by Dvul_0353 or MetaCyc_GHS0_363_MONOMER.
- H2O + an oxidized electron acceptor + magnesium-protoporphyrin IX 13-monomethyl ester ⇌ AH2 + 131-hydroxy-magnesium-protoporphyrin IX 13-monomethyl ester in the intracellular. R06268, encoded by Dvul_0353.
- AH2 + 131-oxo-magnesium-protoporphyrin IX 13-monomethyl ester ⇌ an oxidized electron acceptor + 131-hydroxy-magnesium-protoporphyrin IX 13-monomethyl ester in the intracellular. R06269, encoded by Dvul_0353.
- AH2 + divinyl protochlorophyllide a ⇌ an oxidized electron acceptor + 131-oxo-magnesium-protoporphyrin IX 13-monomethyl ester in the intracellular. R06270, encoded by Dvul_0353.
- S-adenosyl-L-homocysteine + magnesium-protoporphyrin IX 13-monomethyl ester ⇌ S-adenosyl-L-methionine + Mg-protoporphyrin in the intracellular. S-adenosyl-L-methionine:magnesium-protoporphyrin-IX O-methyltransferase (EC 2.1.1.11), no gene assigned.
- 2 CO(2) + 2 5'-deoxyadenosine + protoporphyrinogen(2-) + 2 L-methionine zwitterion ⇌ 2 S-adenosyl-L-methionine + coproporphyrinogen III(4-) in the intracellular. coproporphyrinogen-III:S-adenosyl-L-methionine oxidoreductase(decarboxylating) (EC 1.3.99.22), encoded by Dvul_0319 or MetaCyc_GHS0_328_MONOMER.
- H(+) + 2 S-adenosyl-L-homocysteine + dihydrosirohydrochlorin ⇌ 2 S-adenosyl-L-methionine + uroporphyrinogen III(8-) in the intracellular. S-adenosyl-L-methionine:uroporphyrin-III C-methyltransferase (EC 2.1.1.107), encoded by Dvul_2236.
- H(+) + S-adenosyl-L-homocysteine + cobalt-factor III ⇌ S-adenosyl-L-methionine + cobalt-sirohydrochlorin in the intracellular. S-adenosyl-L-methionine:cobalt-factor-II C20-methyltransferase (EC 2.1.1.151), encoded by Dvul_2314.
- S-adenosyl-L-homocysteine + cobalt-precorrin 4 ⇌ S-adenosyl-L-methionine + cobalt-precorrin 3 in the intracellular. R05809 (EC 2.1.1.131), encoded by Dvul_0216.
- H(+) + S-adenosyl-L-homocysteine + cobalt-precorrin 5 ⇌ S-adenosyl-L-methionine + cobalt-precorrin 4 in the intracellular. cobalt-precorrin-4 methyltransferase (EC 2.1.1.133), encoded by Dvul_0559.
- H(+) + precorrin-3A(7-) + S-adenosyl-L-homocysteine ⇌ S-adenosyl-L-methionine + dihydrosirohydrochlorin in the intracellular. S-adenosyl-L-methionine:precorrin-4 C20-methyltransferase (EC 2.1.1.130), encoded by Dvul_2314.
- 2 H(+) + precorrin-4(8-) + S-adenosyl-L-homocysteine ⇌ precorrin-3B(7-) + S-adenosyl-L-methionine in the intracellular. S-adenosyl-L-methionine:precorrin-3B C17-methyltransferase (EC 2.1.1.131), encoded by Dvul_0216.
- H(+) + precorrin-5(8-) + S-adenosyl-L-homocysteine ⇌ precorrin-4(8-) + S-adenosyl-L-methionine in the intracellular. S-adenosyl-L-methionine:precorrin-4 C11 methyltransferase (EC 2.1.1.133), encoded by Dvul_0559 or MetaCyc_GHS0_577_MONOMER.
- 2 H(+) + CO(2) + precorrin-8X(7-) + 2 S-adenosyl-L-homocysteine ⇌ 2 S-adenosyl-L-methionine + precorrin-6B in the intracellular. S-Adenosyl-L-methionine:1-precorrin-6Y C5,15-methyltransferase (C-12-decarboxylating) (EC 2.1.1.132), encoded by Dvul_0558 or MetaCyc_GHS0_576_MONOMER.
- 2 H(+) + S-adenosyl-L-homocysteine + cobalt-precorrin-6A ⇌ S-adenosyl-L-methionine + Cobalt-precorrin 5B in the intracellular. S-adenosyl-L-methionine:cobalt-precorrin-5B (C1)-methyltransferase (EC 2.1.1.195), encoded by Dvul_0557.
- H(+) + acetaldehyde + Cobalt-precorrin 5B ⇌ 2 H(+) + H2O + cobalt-precorrin 5 in the intracellular. cobalt-precorrin 5A acylhydrolase (EC 3.7.1.12), encoded by Dvul_0217.
- H(+) + NADH(2-) + sirohydrochlorin ⇌ NAD(+) + dihydrosirohydrochlorin in the intracellular. S-Adenosyl-L-methionine:uroporphyrin-III C-methyltransferase (EC 1.3.1.76, 2.1.1.107), encoded by Dvul_1616.
- H(+) + cobalt-sirohydrochlorin ⇌ Co(2+) + sirohydrochlorin in the intracellular. sirohydrochlorin cobalt-lyase (EC 4.99.1.3), encoded by Dvul_1703 or Dvul_2310 or MetaCyc_GHS0_1758_MONOMER.
- H2O + ATP + Co(2+) + hydrogenobyrinate a,c-diamide ⇌ 3 H(+) + ADP + phosphate + cob(II)yrinic acid a,c diamide(4-) in the intracellular. hydrogenobyrinic-acid-a,c-diamide:cobalt cobalt-ligase (ADP-forming) (EC 6.6.1.2), encoded by Dvul_2608.
- 2 H(+) + 2 ADP + 2 L-glutamate + 2 phosphate + cob(II)yrinic acid a,c diamide(4-) ⇌ cob(II)yrinate(6-) + 2 H2O + 2 ATP + 2 L-glutamine zwitterion in the intracellular. cobyrinate:L-glutamine amido-ligase (ADP-forming) (EC 6.3.5.11), encoded by Dvul_0293 or Dvul_2529.
- cob(II)yrinate(6-) ⇌ cobalt-precorrin-8X in the intracellular. R05814 (EC 5.4.1.2), encoded by Dvul_0292.
- 2 H2O + 2 ATP + 2 L-glutamine zwitterion + hydrogenobyrinate ⇌ 2 H(+) + 2 ADP + 2 L-glutamate + 2 phosphate + hydrogenobyrinate a,c-diamide in the intracellular. R05224 (EC 6.3.5.9), encoded by Dvul_0293 or Dvul_2529 or MetaCyc_GHS0_3042_MONOMER or MetaCyc_GHS0_37_MONOMER or MetaCyc_GHS0_161_MONOMER or MetaCyc_GHS0_302_MONOMER or MetaCyc_GHS0_961_MONOMER or MetaCyc_GHS0_1167_MONOMER or MetaCyc_GHS0_1168_MONOMER or MetaCyc_GHS0_1172_MONOMER or MetaCyc_GHS0_1194_MONOMER or MetaCyc_GHS0_2596_MONOMER.
- 4 H(+) + 4 ADP + adenosylcobyrate + 4 L-glutamate + 4 phosphate ⇌ adenosylcob(III)yrinate a,c-diamide + 4 H2O + 4 ATP + 4 L-glutamine zwitterion in the intracellular. R05225 (EC 6.3.5.10), encoded by Dvul_2161 or MetaCyc_GHS0_2222_MONOMER.
- H(+) + ATP + Cob(I)yrinate a,c diamide ⇌ adenosylcob(III)yrinate a,c-diamide + triphosphate(4-) in the intracellular. ATP:cob(I)yrinic acid-a,c-diamide Cobeta-adenosyltransferase (EC 2.5.1.17), encoded by Dvul_1671.
- H(+) + cob(I)inamide + ATP ⇌ triphosphate(4-) + adenosylcobinamide in the intracellular. ATP:cobinamide Cobeta-adenosyltransferase (EC 2.5.1.17), encoded by Dvul_1671 or MetaCyc_GHS0_1726_MONOMER.
- H(+) + ADP + adenosylcobinamide phosphate(1-) ⇌ ATP + adenosylcobinamide in the intracellular. R05221 (EC 2.7.1.156), encoded by Dvul_1982.
- H(+) + GTP + adenosylcobinamide ⇌ H(+) + GDP(2-) + adenosylcobinamide phosphate(1-) in the intracellular. R06558 (EC 2.7.1.156), encoded by Dvul_1982.
- H(+) + GTP + adenosylcobinamide phosphate(1-) ⇌ diphosphate(3-) + adenosylcobinamide-GDP in the intracellular. R05222 (EC 2.7.7.62), encoded by Dvul_1982.
- H(+) + GMP(3-) + adenosylcobalamin ⇌ adenosylcobinamide-GDP + alpha-ribazole in the intracellular. R05223 (EC 2.7.8.26), encoded by Dvul_2070.
- H(+) + ADP + adenosylcobinamide phosphate(1-) + phosphate ⇌ (R)-1-ammoniopropan-2-yl phosphate(1-) + ATP + adenosylcobyrate in the intracellular. adenosylcobyric acid:(R)-1-aminopropan-2-yl phosphate ligase (EC 6.3.1.10), encoded by Dvul_1005.
- H(+) + adenosylcobinamide + ADP + phosphate ⇌ (2R)-2-hydroxypropylammonium + ATP + adenosylcobyrate in the intracellular. adenosylcobyric acid:(R)-1-aminopropan-2-ol ligase (ADP-forming) (EC 6.3.1.10), encoded by Dvul_1005.
- H2O + adenosylcobinamide ⇌ (2R)-2-hydroxypropylammonium + adenosylcobyrate in the intracellular. adenosylcobinamide amidohydrolase (EC 3.5.1.90), encoded by Dvul_1005.
- H(+) + ATP + cob(I)alamin ⇌ triphosphate(4-) + adenosylcobalamin in the intracellular. ATP:cob(I)alamin Co-beta-adenosyltransferase (EC 2.5.1.17), encoded by MetaCyc_GHS0_1726_MONOMER.
- H(+) + 2 H(+) + siroheme ⇌ Fe(2+) + sirohydrochlorin in the intracellular. S-Adenosyl-L-methionine:uroporphyrin-III C-methyltransferase (EC 4.99.1.4), encoded by Dvul_1616 or MetaCyc_GHS0_1669_MONOMER.
- 4 H(+) + 4 Fe(2+) + dioxygen ⇌ 4 Fe(3+) + 2 H2O in the intracellular. Fe(II):oxygen oxidoreductase (EC 1.16.3.1), encoded by Dvul_1565.
- 2 H(+) + heme b ⇌ Fe(2+) + Protoporphyrin in the intracellular. protoheme ferro-lyase (protoporphyrin-forming) (EC 4.99.1.1), no gene assigned.
- H2O + ATP + Mg(2+) + Protoporphyrin ⇌ 3 H(+) + ADP + phosphate + Mg-protoporphyrin in the intracellular. Magnesium-protoporphyrin IX chelatase (EC 6.6.1.1), encoded by MetaCyc_GHS0_2319_MONOMER.
- 3 hydrogen peroxide + Protoporphyrin ⇌ protoporphyrinogen(2-) + 3 dioxygen in the intracellular. protoporphyrinogen-IX:oxygen oxidoreductase (EC 1.3.3.4), no gene assigned.
- 2 H(+) + dioxygen + coproporphyrinogen III(4-) ⇌ 2 CO(2) + 2 H2O + protoporphyrinogen(2-) in the intracellular. Coproporphyrinogen:oxygen oxidoreductase(decarboxylating) (EC 1.3.3.3), encoded by Dvul_0319.
- 4 H(+) + uroporphyrinogen III(8-) ⇌ 4 CO(2) + coproporphyrinogen III(4-) in the intracellular. Uroporphyrinogen-III carboxy-lyase (EC 4.1.1.37), no gene assigned.
- H2O + uroporphyrinogen III(8-) ⇌ preuroporphyrinogen(8-) in the intracellular. Hydroxymethylbilane hydro-lyase(cyclizing) (EC 4.2.1.75), encoded by Dvul_2236.
- H2O + 4 porphobilinogen(1-) ⇌ 4 NH4(+) + preuroporphyrinogen(8-) in the intracellular. porphobilinogen:(4-[2-carboxyethyl]-3-[carboxymethyl]pyrrol-2-yl)methyltransferase (hydrolysing) (EC 2.5.1.61, 4.2.1.24, 4.3.1.8), encoded by Dvul_1273.
- H(+) + NADPH + monovinyl protochlorophyllide a ⇌ NADP(+) + chlorophyllide a in the intracellular. Chlorophyllide-a:NADP+ 7,8-oxidoreductase (EC 1.3.1.33), no gene assigned.
- reduced ferredoxin + 2 ATP + chlorophyllide a ⇌ oxidized ferredoxin + 2 ADP + 2 phosphate + monovinyl protochlorophyllide a in the intracellular. ATP-dependent ferredoxin:protochlorophyllide-a 7,8-oxidoreductase (EC 1.3.7.7), no gene assigned.
- H(+) + NADPH + divinyl protochlorophyllide a ⇌ NADP(+) + monovinyl protochlorophyllide a in the intracellular. chlorophyllide-a:NADP+ oxidoreductase (EC 1.3.1.33, 1.3.1.75), no gene assigned.
- H(+) + 2 H2O + porphobilinogen(1-) ⇌ 2 5-aminolevulinate in the intracellular. 5-aminolevulinate hydro-lyase (adding 5-aminolevulinate and cyclizing; porphobilinogen-forming) (EC 4.2.1.24), encoded by Dvul_2127 or MetaCyc_GHS0_2187_MONOMER.
- H(+) + precorrin-8X(7-) ⇌ hydrogenobyrinate in the intracellular. Precorrin 8X 11,12-methylmutase (EC 5.4.1.2), encoded by Dvul_0292 or MetaCyc_GHS0_301_MONOMER.
- H(+) + alpha-ribazole 5'-phosphate(2-) + nicotinate ⇌ 5,6-dimethylbenzimidazole + nicotinate beta-D-ribonucleotide in the intracellular. Nicotinate-nucleotide:dimethylbenzimidazole phospho-D-ribosyltransferase (EC 2.4.2.21), encoded by Dvul_0111 or MetaCyc_GHS0_112_MONOMER.